Urea cycle in Staphylococcus aureus subsp aureus CGS00
Subsystem of AGORA2 Staphylococcus aureus subsp aureus CGS00, a genome-scale metabolic model of Staphylococcus aureus subsp aureus CGS00, version 2.01. It holds 7 reactions and 6 genes.

1. N-acetylglutamate synthase, EC 2.3.1.1
   Acetyl-CoA + L-glutamate → N-acetyl-L-glutamate(2-) + CoA + H+  (cytosol)
   Genes: 543538.3.962_19_1.peg or 543538.3.962_19_1.peg
   MetaNetX MNXR30582

2. Acetylornithine deacetylase, reversible, EC 3.5.1.14, 3.5.1.16
   N(2)-acetyl-L-ornithine + H2O ⇌ Acetate + Ornithine  (cytosol)
   Genes: 543538.3.964.peg
   MetaNetX MNXR30607

3. ornithine carbamoyltransferase, EC 2.1.3.3
   Carbamoyl phosphate + Ornithine ⇌ L-citrulline + H+ + phosphate  (cytosol)
   Genes: 543538.3.1424_21.peg or 543538.3.748_21.peg
   MetaNetX MNXR51003

4. Ornithine Decarboxylase, EC 4.1.1.17
   H+ + Ornithine → CO2 + Putrescine  (cytosol)
   Rhea 22967; KEGG R00670; MetaNetX MNXR102209

5. Spermidine Synthase, EC 2.5.1.16
   S-Adenosylmethioninamine + Putrescine → 5-Methylthioadenosine + H+ + Spermidine  (cytosol)
   KEGG R01920; MetaNetX MNXR95860

6. N-acetyl-g-glutamyl-phosphate reductase, EC 1.2.1.38
   2-acetamido-5-oxopentanoate + NADP+ + phosphate ⇌ N-acetyl-L-gamma-glutamyl phosphate(3-) + H+ + NADPH  (cytosol)
   Genes: 543538.3.961.peg
   MetaNetX MNXR571

7. Arginase, EC 3.5.3.1
   L-arginine + H2O → Ornithine + Urea  (cytosol)
   Genes: CGSSA00_RS28605
   Rhea 20572; KEGG R00551; MetaNetX MNXR95945

Genes: 543538.3.962_19_1.peg, 543538.3.964.peg, 543538.3.961.peg, CGSSA00_RS28605, 543538.3.1424_21.peg, 543538.3.748_21.peg